One subsystem of Path2Models BMID000000142183, a genome-scale metabolic model of Vibrio parahaemolyticus BB22OP: 34 reactions and 39 genes.
The model assigns no subsystems; reactions are grouped by the KEGG pathway of their KEGG reaction, so a group may be only a fragment of its pathway. Arrows are two-way because the pipeline did not curate directions.

reaction | equation | compartment | EC | gene rule | PMID
GDP-L-fucose:NADP+ 4-oxidoreductase (3,5-epimerizing) | H(+) + GDP-4-dehydro-6-deoxy-alpha-D-mannose(2-) + NADPH <=> GDP-beta-L-fucose(2-) + NADP(+) | intracellular | 1.1.1.271 | VPBB_0239 | -
UDP-N-acetylmuramate:NADP+ oxidoreductase | H(+) + UDP-N-acetyl-3-O-(1-carboxylatovinyl)-alpha-D-glucosamine + NADPH <=> NADP(+) + UDP-N-acetyl-alpha-D-muramate | intracellular | 1.1.1.158 | VPBB_2770 | -
UDP-N-acetylmuramate:NADP+ oxidoreductase | H(+) + NADH(2-) + UDP-N-acetyl-3-O-(1-carboxylatovinyl)-alpha-D-glucosamine <=> UDP-N-acetyl-alpha-D-muramate + NAD(+) | intracellular | 1.1.1.158 | VPBB_2770 | -
UDP-glucose:NAD+ 6-oxidoreductase | H2O + UDP-D-glucose(2-) + 2 NAD(+) <=> 3 H(+) + 2 NADH(2-) + UDP-alpha-D-glucuronate(3-) | intracellular | 1.1.1.22 | VPBB_0248 | -
UDP-N-acetyl-D-mannosamine:NAD+ 1-oxidoreductase | H2O + 2 NAD(+) + UDP-N-acetyl-alpha-D-mannosamine <=> 3 H(+) + 2 NADH(2-) + UDP-N-acetyl-alpha-D-mannosaminouronate | intracellular | 1.1.1.336 | VPBB_0231 | -
UDP-glucuronate 4-epimerase | UDP-alpha-D-galacturonate <=> UDP-alpha-D-glucuronate(3-) | intracellular | 5.1.3.6 | VPBB_1859 | -
GDP-mannose 4,6-hydro-lyase (GDP-4-dehydro-6-deoxy-D-mannose-forming) | H2O + GDP-4-dehydro-6-deoxy-alpha-D-mannose(2-) <=> GDP-alpha-D-mannose | intracellular | 4.2.1.47 | VPBB_0238 | -
UDP-glucose 4-epimerase | UDP-D-glucose(2-) <=> UDP-alpha-D-galactose | intracellular | 5.1.3.2 | VPBB_2229 or VPBB_A0825 | -
UDP-glucose:alpha-D-galactose-1-phosphate uridylyltransferase | alpha-D-galactose 1-phosphate(2-) + UDP-D-glucose(2-) <=> alpha-D-glucose 1-phosphate(2-) + UDP-alpha-D-galactose | intracellular | 2.7.7.12 | VPBB_2228 | -
alpha-D-Glucose 1-phosphate 1,6-phosphomutase | alpha-D-glucose 6-phosphate(2-) <=> alpha-D-glucose 1-phosphate(2-) | intracellular | 5.4.2.10, 5.4.2.2, 5.4.2.5, 5.4.2.6, 5.4.2.8 | VPBB_0796 | -
UTP:alpha-D-glucose-1-phosphate uridylyltransferase | H(+) + diphosphate(3-) + UDP-D-glucose(2-) <=> H(+) + UTP (3-) + alpha-D-glucose 1-phosphate(2-) | intracellular | 2.7.7.9 | VPBB_0249 or VPBB_2531 | -
ATP:alpha-D-glucose-1-phosphate adenylyltransferase | H(+) + ATP + alpha-D-glucose 1-phosphate(2-) <=> diphosphate(3-) + ADP-D-glucose | intracellular | 2.7.7.27 | VPBB_0974 or VPBB_A0779 | -
UTP:N-acetyl-alpha-D-glucosamine-1-phosphate uridylyltransferase | H(+) + diphosphate(3-) + UDP-N-acetyl-alpha-D-glucosamine(2-) <=> H(+) + UTP (3-) + N-acetyl-alpha-D-glucosamine 1-phosphate(2-) | intracellular | 2.7.7.23 | VPBB_2916 | -
Acetyl-CoA:D-glucosamine-1-phosphate N-acetyltransferase | H(+) + CoA + N-acetyl-alpha-D-glucosamine 1-phosphate(2-) <=> acetyl-CoA(4-) + alpha-D-glucosamine 1-phosphate(1-) | intracellular | 2.3.1.157 | VPBB_2916 | -
acetyl-CoA:D-glucosamine-6-phosphate N-acetyltransferase | H(+) + CoA + N-acetyl-D-glucosamine 6-phosphate <=> acetyl-CoA(4-) + 2-ammonio-2-deoxy-D-glucopyranose 6-phosphate(1-) | intracellular | 2.3.1.4 | VPBB_0787 | -
L-glutamine:D-fructose-6-phosphate isomerase (deaminating) | L-glutamine zwitterion + beta-D-fructofuranose 6-phosphate(2-) <=> 2-ammonio-2-deoxy-D-glucopyranose 6-phosphate(1-) + L-glutamate | intracellular | 2.6.1.16 | VPBB_0366 or VPBB_1430 or VPBB_A0031 | -
D-glucosamine-6-phosphate aminohydrolase (ketol isomerizing) | H2O + 2-ammonio-2-deoxy-D-glucopyranose 6-phosphate(1-) <=> NH4(+) + beta-D-fructofuranose 6-phosphate(2-) | intracellular | 3.5.99.6 | VPBB_A0031 or VPBB_1430 or VPBB_0366 | -
alpha-D-Glucose 6-phosphate ketol-isomerase | beta-D-fructofuranose 6-phosphate(2-) <=> alpha-D-glucose 6-phosphate(2-) | intracellular | 5.3.1.9 | VPBB_2589 | -
Protein-N(pai)-phosphohistidine:sugar N(pai)-phosphotransferase | 2 H(+) + alpha-D-glucose 6-phosphate(2-) + Protein histidine <=> D-glucopyranose + Protein N(pi)-phospho-L-histidine | intracellular | 2.7.1.69 | VPBB_0757 or VPBB_1880 or VPBB_A1530 | -
Protein-N(pai)-phosphohistidine:sugar N(pai)-phosphotransferase | 2 H(+) + N-acetyl-beta-muramate 6-phosphate + Protein histidine <=> N-acetylmuramate + Protein N(pi)-phospho-L-histidine | intracellular | 2.7.1.69 | VPBB_0757 or VPBB_A1592 | -
Protein-N(pai)-phosphohistidine:sugar N(pai)-phosphotransferase | 2 H(+) + N-acetyl-D-glucosamine 6-phosphate + Protein histidine <=> N-acetyl-D-glucosamine + Protein N(pi)-phospho-L-histidine | intracellular | 2.7.1.69 | VPBB_0788 | -
D-Mannitol:NAD+ 2-oxidoreductase | H(+) + N-acetyl-D-glucosamine 6-phosphate + ADP <=> N-acetyl-D-glucosamine + ATP | intracellular | 2.7.1.59 | VPBB_1402 | -
chitobiose N-acetylglucosaminohydrolase | N,N'-diacetylchitobiose + H2O <=> 2 N-acetyl-D-glucosamine | intracellular | 3.2.1.52 | VPBB_0723 or VPBB_2312 | -
D-Mannitol:NAD+ 2-oxidoreductase | H2O + chitin <=> N-acetyl-D-glucosamine + chitin | intracellular | 3.2.1.14 | VPBB_2153 or VPBB_A0048 or VPBB_A0778 | -
[1,4-(N-Acetyl-beta-D-glucosaminyl)]n glycanohydrolase | H2O + chitin <=> N-acetyl-D-glucosaminide + chitin | intracellular | 3.2.1.14 | VPBB_2153 or VPBB_A0048 or VPBB_A0778 | -
D-mannose-6-phosphate aldose-ketose-isomerase | beta-D-fructofuranose 6-phosphate(2-) <=> D-mannopyranose 6-phosphate(2-) | intracellular | 5.3.1.8 | VPBB_A0879 or VPBB_A1297 | -
N-Acetyl-D-glucosamine-6-phosphate amidohydrolase | H2O + N-acetyl-D-glucosamine 6-phosphate <=> acetate + 2-ammonio-2-deoxy-D-glucopyranose 6-phosphate(1-) | intracellular | 3.5.1.25 | VPBB_0787 | -
D-Glucosamine 1-phosphate 1,6-phosphomutase | alpha-D-glucosamine 1-phosphate(1-) <=> 2-ammonio-2-deoxy-D-glucopyranose 6-phosphate(1-) | intracellular | 5.4.2.10, 5.4.2.2 | VPBB_2286 | -
UTP:alpha-D-galactose-1-phosphate uridylyltransferase | H(+) + diphosphate(3-) + UDP-alpha-D-galactose <=> H(+) + UTP (3-) + alpha-D-galactose 1-phosphate(2-) | intracellular | 2.7.7.10 | VPBB_2228 | -
ATP:D-galactose 1-phosphotransferase | H(+) + alpha-D-galactose 1-phosphate(2-) + ADP <=> ATP + D-galactopyranose | intracellular | 2.7.1.6 | VPBB_2227 | -
UDP-N-acetyl-D-glucosamine 2-epimerase | H2O + UDP-N-acetyl-alpha-D-glucosamine(2-) <=> H(+) + UDP + N-acetyl-alpha-D-mannosamine | intracellular | 3.2.1.-, 3.2.1.183, 5.1.3.14 | VPBB_0230 | -
UDP-N-acetyl-D-glucosamine 2-epimerase | UDP-N-acetyl-alpha-D-glucosamine(2-) <=> UDP-N-acetyl-alpha-D-mannosamine | intracellular | 5.1.3.14 | VPBB_0230 | -
Phosphoenolpyruvate:UDP-N-acetyl-D-glucosamine 1-carboxyvinyl-transferase | UDP-N-acetyl-alpha-D-glucosamine(2-) + phosphoenolpyruvate <=> UDP-N-acetyl-3-O-(1-carboxylatovinyl)-alpha-D-glucosamine + phosphate | intracellular | 2.5.1.7 | VPBB_2478 | -
N-acetylmuramate 6-phosphate hydro-lyase (N-acetyl-D-glucosamine 6-phosphate forming) | (R)-lactate + N-acetyl-D-glucosamine 6-phosphate <=> N-acetyl-beta-muramate 6-phosphate + H2O | intracellular | 4.2.1.126 | VPBB_0517 or VPBB_A1591 | -

Subsystem: Amino sugar and nucleotide sugar metabolism